A KEGG organism pathway
Organism: Gymnodinialimonas sp. 57CJ19 (Prokaryotes > Bacteria > Alphaproteobacteria > Gymnodinialimonas) (part 2 of 2)
The steps and any description are KEGG's general ones. This genome's genes are matched to them by orthology.

## Reaction sequence 12
6) 5-Amino-6-(1-D-ribitylamino)uracil + L-3,4-Dihydroxybutan-2-one 4-phosphate => 6,7-Dimethyl-8-(D-ribityl)lumazine. 5-Amino-6-(1-D-ribitylamino)uracil + L-3,4-Dihydroxybutan-2-one 4-phosphate <=> 6,7-Dimethyl-8-(D-ribityl)lumazine + 2 H2O + Orthophosphate (R04457, EC 2.5.1.78). Catalysed by 6,7-dimethyl-8-ribityllumazine synthase: AADW23_08505.
7) 6,7-Dimethyl-8-(D-ribityl)lumazine => Riboflavin. 2 6,7-Dimethyl-8-(D-ribityl)lumazine <=> Riboflavin + 5-Amino-6-(1-D-ribitylamino)uracil (R00066, EC 2.5.1.9). Catalysed by riboflavin synthase: AADW23_08490.
8) Riboflavin => FMN. ATP + Riboflavin <=> ADP + FMN (R00549, EC 2.7.1.26). Catalysed by riboflavin kinase / FMN adenylyltransferase: AADW23_08815, AADW23_17740.
9) FMN => FAD. ATP + FMN <=> Diphosphate + FAD (R00161, EC 2.7.7.2). Catalysed by riboflavin kinase / FMN adenylyltransferase: AADW23_08815, AADW23_17740.

## Reaction sequence 13 (genes listed for only part of it)
1) Malonyl-[acyl-carrier protein] => Malonyl-[acp] methyl ester. Reaction R09543. No gene is listed for this step.
2) Malonyl-[acp] methyl ester => 3-Ketoglutaryl-[acp] methyl ester. Malonyl-[acp] methyl ester + Malonyl-[acyl-carrier protein] <=> 3-Ketoglutaryl-[acp] methyl ester + CO2 + Acyl-carrier protein (R10115, EC 2.3.1.179, 2.3.1.41). Catalysed by 3-oxoacyl-[acyl-carrier-protein] synthase I: AADW23_11170; 3-oxoacyl-[acyl-carrier-protein] synthase II: fabF (AADW23_11040).
3) 3-Ketoglutaryl-[acp] methyl ester => 3-Hydroxyglutaryl-[acp] methyl ester. 3-Ketoglutaryl-[acp] methyl ester + NADPH + H+ <=> 3-Hydroxyglutaryl-[acp] methyl ester + NADP+ (R10116, EC 1.1.1.100). Catalysed by 3-oxoacyl-[acyl-carrier protein] reductase: AADW23_06495, AADW23_09215, fabG (AADW23_11030), AADW23_18285.
4) 3-Hydroxyglutaryl-[acp] methyl ester => Enoylglutaryl-[acp] methyl ester. 3-Hydroxyglutaryl-[acp] methyl ester <=> Enoylglutaryl-[acp] methyl ester + H2O (R10117, EC 4.2.1.59). Catalysed by 3-hydroxyacyl-[acyl-carrier-protein] dehydratase: fabZ (AADW23_13935).
5) Enoylglutaryl-[acp] methyl ester => Glutaryl-[acp] methyl ester. Enoylglutaryl-[acp] methyl ester + NADPH + H+ <=> Glutaryl-[acp] methyl ester + NADP+ (R10118, EC 1.3.1.10). Catalysed by enoyl-[acyl-carrier protein] reductase I: AADW23_11175, fabI (AADW23_14060).
6) Glutaryl-[acp] methyl ester => 3-Ketopimeloyl-[acp] methyl ester. Glutaryl-[acp] methyl ester + Malonyl-[acyl-carrier protein] <=> 3-Ketopimeloyl-[acp] methyl ester + CO2 + Acyl-carrier protein (R10119, EC 2.3.1.179, 2.3.1.41). Catalysed by 3-oxoacyl-[acyl-carrier-protein] synthase I: AADW23_11170; 3-oxoacyl-[acyl-carrier-protein] synthase II: fabF.
7) 3-Ketopimeloyl-[acp] methyl ester => 3-Hydroxypimeloyl-[acp] methyl ester. 3-Ketopimeloyl-[acp] methyl ester + NADPH + H+ <=> 3-Hydroxypimeloyl-[acp] methyl ester + NADP+ (R10120, EC 1.1.1.100). Catalysed by 3-oxoacyl-[acyl-carrier protein] reductase: AADW23_06495, AADW23_09215, fabG, AADW23_18285.
8) 3-Hydroxypimeloyl-[acp] methyl ester => Enoylpimeloyl-[acp] methyl ester. 3-Hydroxypimeloyl-[acp] methyl ester <=> Enoylpimeloyl-[acp] methyl ester + H2O (R10121, EC 4.2.1.59). Catalysed by 3-hydroxyacyl-[acyl-carrier-protein] dehydratase: fabZ.
9) Enoylpimeloyl-[acp] methyl ester => Pimeloyl-[acyl-carrier protein] methyl ester. Enoylpimeloyl-[acp] methyl ester + NADPH + H+ <=> Pimeloyl-[acyl-carrier protein] methyl ester + NADP+ (R10122, EC 1.3.1.10). Catalysed by enoyl-[acyl-carrier protein] reductase I: AADW23_11175, fabI.
10) Pimeloyl-[acyl-carrier protein] methyl ester => Pimeloyl-[acyl-carrier protein]. Reaction R09725. No gene is listed for this step.

## Reaction sequence 14
1) L-Glutamine => Carbamoyl phosphate. 2 ATP + L-Glutamine + HCO3- + H2O <=> 2 ADP + Orthophosphate + L-Glutamate + Carbamoyl phosphate (R00575, EC 6.3.5.5). Catalysed by carbamoyl-phosphate synthase large subunit: carB (AADW23_18775); carbamoyl-phosphate synthase small subunit: carA (AADW23_18090).
2) Carbamoyl phosphate => N-Carbamoyl-L-aspartate. Carbamoyl phosphate + L-Aspartate <=> Orthophosphate + N-Carbamoyl-L-aspartate (R01397, EC 2.1.3.2). Catalysed by aspartate carbamoyltransferase catalytic subunit: AADW23_01960.
3) N-Carbamoyl-L-aspartate => (S)-Dihydroorotate. (S)-Dihydroorotate + H2O <=> N-Carbamoyl-L-aspartate (R01993, EC 3.5.2.3). Catalysed by dihydroorotase: pyrC (AADW23_01970), pyrC (AADW23_11475).
4) (S)-Dihydroorotate => Orotate. (S)-Dihydroorotate + Quinone <=> Orotate + Hydroquinone (R01868, EC 1.3.5.2). Catalysed by dihydroorotate dehydrogenase: AADW23_10045.
5) Orotate + 5-Phospho-alpha-D-ribose 1-diphosphate => Orotidine 5'-phosphate. Orotidine 5'-phosphate + Diphosphate <=> Orotate + 5-Phospho-alpha-D-ribose 1-diphosphate (R01870, EC 2.4.2.10). Catalysed by orotate phosphoribosyltransferase: AADW23_11470.
6) Orotidine 5'-phosphate => UMP. Orotidine 5'-phosphate <=> UMP + CO2 (R00965, EC 4.1.1.23). Catalysed by orotidine-5'-phosphate decarboxylase: pyrF (AADW23_02350).

## Reaction sequence 15 (genes listed for only part of it)
1) Chorismate <=> 4-Hydroxybenzoate. Reaction R01302. No gene is listed for this step.
2) 4-Hydroxybenzoate + all-trans-Polyprenyl diphosphate => 4-Hydroxy-3-polyprenylbenzoate. all-trans-Polyprenyl diphosphate + 4-Hydroxybenzoate <=> 4-Hydroxy-3-polyprenylbenzoate + Diphosphate (R05000, EC 2.5.1.39). Catalysed by 4-hydroxybenzoate polyprenyltransferase: ubiA (AADW23_02010).
3) 4-Hydroxy-3-polyprenylbenzoate => 2-Polyprenylphenol. Reaction R04985. No gene is listed for this step.
4) 2-Polyprenylphenol => 2-Polyprenyl-6-hydroxyphenol. Reaction R08768. No gene is listed for this step.
5) 2-Polyprenyl-6-hydroxyphenol => 2-Polyprenyl-6-methoxyphenol. 2-Polyprenyl-6-hydroxyphenol + S-Adenosyl-L-methionine <=> 2-Polyprenyl-6-methoxyphenol + S-Adenosyl-L-homocysteine (R08769, EC 2.1.1.222). Catalysed by 2-polyprenyl-6-hydroxyphenyl methylase / 3-demethylubiquinone-9 3-methyltransferase: ubiG (AADW23_04050).
6) 2-Polyprenyl-6-methoxyphenol => 2-Methoxy-6-all-trans-polyprenyl-1,4-benzoquinol. 2-Polyprenyl-6-methoxyphenol + Oxygen <=> 2-Methoxy-6-all-trans-polyprenyl-1,4-benzoquinol + H2O (R12658, EC 1.14.13.-). Catalysed by 2-octaprenyl-6-methoxyphenol hydroxylase: AADW23_04795, AADW23_18110.
7) 2-Methoxy-6-all-trans-polyprenyl-1,4-benzoquinol => 5-Methoxy-2-methyl-3-(all-trans-polyprenyl)benzene-1,4-diol. S-Adenosyl-L-methionine + 2-Methoxy-6-all-trans-polyprenyl-1,4-benzoquinol <=> S-Adenosyl-L-homocysteine + 5-Methoxy-2-methyl-3-(all-trans-polyprenyl)benzene-1,4-diol (R09737, EC 2.1.1.201). Catalysed by demethylmenaquinone methyltransferase / 2-methoxy-6-polyprenyl-1,4-benzoquinol methylase: ubiE (AADW23_02940).
8) 5-Methoxy-2-methyl-3-(all-trans-polyprenyl)benzene-1,4-diol => 3-Demethylubiquinol. Reaction R12067. No gene is listed for this step.
9) 3-Demethylubiquinol => Ubiquinol. S-Adenosyl-L-methionine + 3-Demethylubiquinol <=> S-Adenosyl-L-homocysteine + Ubiquinol (R12657, EC 2.1.1.64). Catalysed by 2-polyprenyl-6-hydroxyphenyl methylase / 3-demethylubiquinone-9 3-methyltransferase: ubiG.

## Reaction sequence 16 (genes listed for only part of it)
1) D-Erythrose 4-phosphate <=> 4-Phospho-D-erythronate. Reaction R01825. No gene is listed for this step.
2) 4-Phospho-D-erythronate <=> 2-Oxo-3-hydroxy-4-phosphobutanoate. Reaction R04210. No gene is listed for this step.
3) 2-Oxo-3-hydroxy-4-phosphobutanoate <=> O-Phospho-4-hydroxy-L-threonine. O-Phospho-4-hydroxy-L-threonine + 2-Oxoglutarate <=> 2-Oxo-3-hydroxy-4-phosphobutanoate + L-Glutamate (R05085, EC 2.6.1.52). Catalysed by phosphoserine aminotransferase: AADW23_03860.
4) O-Phospho-4-hydroxy-L-threonine => 2-Amino-3-oxo-4-phosphonooxybutyrate. O-Phospho-4-hydroxy-L-threonine + NAD+ <=> 2-Amino-3-oxo-4-phosphonooxybutyrate + NADH + H+ (R05681, EC 1.1.1.262). Catalysed by 4-hydroxythreonine-4-phosphate dehydrogenase: pdxA (AADW23_11730).
5) 2-Amino-3-oxo-4-phosphonooxybutyrate => 3-Amino-2-oxopropyl phosphate. 2-Amino-3-oxo-4-phosphonooxybutyrate <=> 3-Amino-2-oxopropyl phosphate + CO2 (R07406, EC 1.1.1.262). Catalysed by 4-hydroxythreonine-4-phosphate dehydrogenase: pdxA.
6) 3-Amino-2-oxopropyl phosphate => Pyridoxine phosphate. 3-Amino-2-oxopropyl phosphate + 1-Deoxy-D-xylulose 5-phosphate <=> Pyridoxine phosphate + Orthophosphate + 2 H2O (R05838, EC 2.6.99.2). Catalysed by pyridoxine 5-phosphate synthase: AADW23_05265.
7) Pyridoxine phosphate => Pyridoxal phosphate. Pyridoxine phosphate + Oxygen <=> Hydrogen peroxide + Pyridoxal phosphate (R00278, EC 1.4.3.5). Catalysed by pyridoxamine 5'-phosphate oxidase: pdxH (AADW23_14055).

## Reaction sequence 17 (genes listed for only part of it)
1) L-Tryptophan => L-Formylkynurenine. L-Tryptophan + Oxygen <=> L-Formylkynurenine (R00678, EC 1.13.11.11). Catalysed by tryptophan 2,3-dioxygenase: AADW23_12380.
2) L-Formylkynurenine => L-Kynurenine. Reaction R01959. No gene is listed for this step.
3) L-Kynurenine => 3-Hydroxy-L-kynurenine. Reaction R01960. No gene is listed for this step.
4) 3-Hydroxy-L-kynurenine => 3-Hydroxyanthranilate. 3-Hydroxy-L-kynurenine + H2O <=> 3-Hydroxyanthranilate + L-Alanine (R02668, EC 3.7.1.3). Catalysed by kynureninase: kynU (AADW23_09345), kynU (AADW23_12385).
5) 3-Hydroxyanthranilate => 2-Amino-3-carboxymuconate semialdehyde. 3-Hydroxyanthranilate + Oxygen <=> 2-Amino-3-carboxymuconate semialdehyde (R02665, EC 1.13.11.6). Catalysed by 3-hydroxyanthranilate 3,4-dioxygenase: AADW23_09340, AADW23_16825.
6) 2-Amino-3-carboxymuconate semialdehyde => Quinolinate. Quinolinate + H2O <=> 2-Amino-3-carboxymuconate semialdehyde (R04293). Non-enzymatic.
7) Quinolinate => Nicotinate D-ribonucleotide. Reaction R03348. No gene is listed for this step.
8) Nicotinate D-ribonucleotide => Deamino-NAD+. ATP + Nicotinate D-ribonucleotide <=> Diphosphate + Deamino-NAD+ (R03005, EC 2.7.7.18). Catalysed by nicotinate-nucleotide adenylyltransferase: AADW23_07780.
9) Deamino-NAD+ => NAD+. ATP + Deamino-NAD+ + Ammonia <=> AMP + Diphosphate + NAD+ (R00189, EC 6.3.1.5). Catalysed by NAD+ synthase: AADW23_17640.

## Reaction sequence 18 (genes listed for only part of it)
1) L-Aspartate => Iminoaspartate. L-Aspartate + NAD+ <=> Iminoaspartate + NADH + H+ (R07410, EC 1.4.1.21). Catalysed by aspartate dehydrogenase: AADW23_16805. Alternatively: L-Aspartate + NADP+ <=> Iminoaspartate + NADPH + H+ (R07407, EC 1.4.1.21). Catalysed by aspartate dehydrogenase: AADW23_16805.
2) Iminoaspartate => Quinolinate. Reaction R04292. No gene is listed for this step.
3) Quinolinate => Nicotinate D-ribonucleotide. Reaction R03348. No gene is listed for this step.
4) Nicotinate D-ribonucleotide => Deamino-NAD+. Reaction R03005 (AADW23_07780), as in step 8 of reaction sequence 17.
5) Deamino-NAD+ => NAD+. Reaction R00189 (AADW23_17640), as in step 9 of reaction sequence 17.

## Further reactions
  4-Amino-5-hydroxymethyl-2-methylpyrimidine diphosphate + 2-(2-Carboxy-4-methylthiazol-5-yl)ethyl phosphate => Thiamin monophosphate. 4-Amino-5-hydroxymethyl-2-methylpyrimidine diphosphate + 2-(2-Carboxy-4-methylthiazol-5-yl)ethyl phosphate <=> Thiamin monophosphate + Diphosphate + CO2 (R10712, EC 2.5.1.3). Catalysed by thiamine-phosphate pyrophosphorylase: AADW23_13845.
  Demethylmenaquinol => Menaquinol. Demethylmenaquinol + S-Adenosyl-L-methionine <=> Menaquinol + S-Adenosyl-L-homocysteine (R09736, EC 2.1.1.163). Catalysed by demethylmenaquinone methyltransferase / 2-methoxy-6-polyprenyl-1,4-benzoquinol methylase: ubiE.
  Coproporphyrin III => Fe-coproporphyrin III. Fe-coproporphyrin III + 2 H+ <=> Coproporphyrin III + Fe2+ (R11329, EC 4.99.1.9). Catalysed by protoporphyrin/coproporphyrin ferrochelatase: hemH.
  Glycine => Iminoglycine. Glycine + Oxygen <=> Iminoglycine + Hydrogen peroxide (R07463, EC 1.4.3.19). Catalysed by glycine oxidase: AADW23_03525.
  Glycine => 5-Aminolevulinate. Succinyl-CoA + Glycine <=> 5-Aminolevulinate + CoA + CO2 (R00830, EC 2.3.1.37). Catalysed by 5-aminolevulinate synthase: hemA (AADW23_15135).
  Sirohydrochlorin => Siroheme. Siroheme + 2 H+ <=> Fe2+ + Sirohydrochlorin (R02864, EC 4.99.1.4). Catalysed by uroporphyrin-III C-methyltransferase / precorrin-2 dehydrogenase / sirohydrochlorin ferrochelatase: cysG.
  7,8-Dihydroneopterin => 6-(Hydroxymethyl)-7,8-dihydropterin. 7,8-Dihydroneopterin <=> Glycolaldehyde + 6-(Hydroxymethyl)-7,8-dihydropterin (R03504, EC 4.1.2.25). Catalysed by 7,8-dihydroneopterin aldolase/epimerase/oxygenase: AADW23_15740.
  6-(Hydroxymethyl)-7,8-dihydropterin => Dihydropteroate. 6-(Hydroxymethyl)-7,8-dihydropterin + 4-Aminobenzoate <=> Dihydropteroate + H2O (R03066, EC 2.5.1.15). Catalysed by dihydropteroate synthase: folP (AADW23_15730).
  6-Hydroxymethyl-7,8-dihydropterin diphosphate => Dihydropteroate. 6-Hydroxymethyl-7,8-dihydropterin diphosphate + 4-Aminobenzoate <=> Diphosphate + Dihydropteroate (R03067, EC 2.5.1.15). Catalysed by dihydropteroate synthase: folP.
  Dihydropteroate => Dihydrofolate. ATP + Dihydropteroate + L-Glutamate <=> ADP + Orthophosphate + Dihydrofolate (R02237, EC 6.3.2.12, 6.3.2.17). Catalysed by dihydrofolate synthase / folylpolyglutamate synthase: AADW23_03205.
  D-Glucose 1-phosphate => UDP-glucose. UTP + D-Glucose 1-phosphate <=> Diphosphate + UDP-glucose (R00289, EC 2.7.7.9). Catalysed by UTP--glucose-1-phosphate uridylyltransferase: galU (AADW23_03715).
  UDP-glucose => UDP-glucuronate. UDP-glucose + H2O + 2 NAD+ <=> UDP-glucuronate + 2 NADH + 2 H+ (R00286, EC 1.1.1.22). Catalysed by UDPglucose 6-dehydrogenase: AADW23_03285.
  3-Methyl-2-oxobutanoic acid => 2-Dehydropantoate. 5,10-Methylenetetrahydrofolate + 3-Methyl-2-oxobutanoic acid + H2O <=> Tetrahydrofolate + 2-Dehydropantoate (R01226, EC 2.1.2.11). Catalysed by 3-methyl-2-oxobutanoate hydroxymethyltransferase: AADW23_08035.
  Thiamine => Thiamin diphosphate. ATP + Thiamine <=> AMP + Thiamin diphosphate (R00619, EC 2.7.6.2). Catalysed by thiamine pyrophosphokinase: AADW23_09550.
  3-Sulfopyruvate => Sulfoacetaldehyde. 3-Sulfopyruvate <=> Sulfoacetaldehyde + CO2 (R05774, EC 4.1.1.79). Catalysed by sulfopyruvate decarboxylase subunit alpha: AADW23_16970; sulfopyruvate decarboxylase subunit beta: comE (AADW23_16965).
  L-Valine <=> 3-Methyl-2-oxobutanoic acid. L-Valine + 2-Oxoglutarate <=> 3-Methyl-2-oxobutanoic acid + L-Glutamate (R01214, EC 2.6.1.42). Catalysed by branched-chain amino acid aminotransferase: AADW23_01050, AADW23_03380, AADW23_16325.
  3-Aminopropanal => beta-Alanine. 3-Aminopropanal + NAD+ + H2O <=> beta-Alanine + NADH + H+ (R00904, EC 1.2.1.3). Catalysed by aldehyde dehydrogenase (NAD+): AADW23_02510, AADW23_06500, AADW23_06555.
  Phylloquinone => Phylloquinol. Phylloquinone + NADH + H+ <=> Phylloquinol + NAD+ (R03816, EC 1.6.5.2). Catalysed by NAD(P)H dehydrogenase (quinone): wrbA (AADW23_07720).
  Heme => Heme O. Heme + H2O + trans,trans-Farnesyl diphosphate <=> Heme O + Diphosphate (R07411, EC 2.5.1.141). Catalysed by heme o synthase: cyoE (AADW23_09660).
  Heme O => Heme A. Heme O + H2O + 2 Acceptor <=> Heme A + 2 Reduced acceptor (R07412, EC 1.17.99.9). Catalysed by heme a synthase: ctaA (AADW23_13835).
  GTP => 7,8-Dihydroneopterin 3'-triphosphate. GTP + H2O <=> 7,8-Dihydroneopterin 3'-triphosphate + Formate (R00424, EC 3.5.4.16). Catalysed by GTP cyclohydrolase IB: folE2 (AADW23_11960).
  4-Methyl-5-(2-phosphooxyethyl)thiazole + 4-Amino-5-hydroxymethyl-2-methylpyrimidine diphosphate => Thiamin monophosphate. 4-Amino-5-hydroxymethyl-2-methylpyrimidine diphosphate + 4-Methyl-5-(2-phosphooxyethyl)thiazole <=> Diphosphate + Thiamin monophosphate (R03223, EC 2.5.1.3). Catalysed by thiamine-phosphate pyrophosphorylase: AADW23_13845.
  Menaquinone => Menaquinol. Menaquinone + H+ + NADH <=> Menaquinol + NAD+ (R02964, EC 1.6.5.2). Catalysed by NAD(P)H dehydrogenase (quinone): wrbA.
  NAD+ => NADP+. ATP + NAD+ <=> ADP + NADP+ (R00104, EC 2.7.1.23). Catalysed by NAD+ kinase: AADW23_09915.
  Tetrahydrofolate <=> THF-L-glutamate. ATP + Tetrahydrofolate + L-Glutamate <=> ADP + Orthophosphate + THF-L-glutamate (R00942, EC 6.3.2.17). Catalysed by dihydrofolate synthase / folylpolyglutamate synthase: AADW23_03205.
  UDP-glucuronate <=> UDP-D-galacturonate (R01385, EC 5.1.3.6). Catalysed by UDP-glucuronate 4-epimerase: AADW23_03290.
  Enzyme N6-(dihydrolipoyl)lysine <=> Enzyme N6-(lipoyl)lysine. Enzyme N6-(dihydrolipoyl)lysine + NAD+ <=> Enzyme N6-(lipoyl)lysine + NADH + H+ (R07618, EC 1.8.1.4). Catalysed by dihydrolipoyl dehydrogenase: lpdA (AADW23_01210), lpdA (AADW23_13070), lpdA (AADW23_14390).
  L-Methionine => S-Adenosyl-L-methionine. Orthophosphate + Diphosphate + S-Adenosyl-L-methionine <=> ATP + L-Methionine + H2O (R00177, EC 2.5.1.6). Catalysed by S-adenosylmethionine synthetase: metK (AADW23_06275).
  Nicotinamide => Nicotinate. Nicotinamide + H2O <=> Nicotinate + Ammonia (R01268, EC 3.5.1.19). Catalysed by nicotinamidase/pyrazinamidase: pncA (AADW23_03010).
  Nicotinate => Nicotinate D-ribonucleotide. Nicotinate D-ribonucleotide + Diphosphate + ADP + Orthophosphate <=> Nicotinate + 5-Phospho-alpha-D-ribose 1-diphosphate + ATP + H2O + H+ (R01724, EC 6.3.4.21). Catalysed by nicotinate phosphoribosyltransferase: pncB (AADW23_03060).
  Cob(I)alamin => Cobamide coenzyme. ATP + Cob(I)alamin <=> Triphosphate + Cobamide coenzyme (R01492, EC 2.5.1.17). Catalysed by cob(I)alamin adenosyltransferase: AADW23_05400; cob(I)alamin adenosyltransferase: cobO.
  3-(4-Hydroxyphenyl)pyruvate => Homogentisate. 3-(4-Hydroxyphenyl)pyruvate + Oxygen <=> Homogentisate + CO2 (R02521, EC 1.13.11.27). Catalysed by 4-hydroxyphenylpyruvate dioxygenase: hppD (AADW23_17280).
  L-Cysteine => [Enzyme]-S-sulfanylcysteine. [Enzyme]-cysteine + L-Cysteine <=> [Enzyme]-S-sulfanylcysteine + L-Alanine (R07460, EC 2.8.1.7). Catalysed by cysteine desulfurase: AADW23_13620.
  THF-polyglutamate <=> THF-polyglutamate. ATP + THF-polyglutamate(n) + L-Glutamate <=> ADP + Orthophosphate + THF-polyglutamate(n+1) (R04241, EC 6.3.2.17). Catalysed by dihydrofolate synthase / folylpolyglutamate synthase: AADW23_03205.

## Other genes on the map
  folK (AADW23_05245): (GenBank) 2-amino-4-hydroxy-6-hydroxymethyldihydropteridine diphosphokinase [K00950; EC 2.7.6.3]

Name of this pathway: Biosynthesis of cofactors - Gymnodinialimonas sp. 57CJ19
KEGG pathway gyj01240

## Modules complete in this genome
  Adenine ribonucleotide biosynthesis, IMP => ADP,ATP (M00049)
  Pyrimidine ribonucleotide biosynthesis, UMP => UDP/UTP,CDP/CTP (M00052)
  C1-unit interconversion, prokaryotes (M00140)
  Glutathione biosynthesis, glutamate => glutathione (M00118)
  Coenzyme A biosynthesis, pantothenate => CoA (M00120)
  Lipoic acid biosynthesis, plants and bacteria, octanoyl-ACP => dihydrolipoyl-E2/H (M00881)
  Molybdenum cofactor biosynthesis, GTP => molybdenum cofactor (M00880)
  Cobalamin biosynthesis, aerobic, uroporphyrinogen III => precorrin 2 => cobyrinate a,c-diamide (M00925)
